Sulfur cycle - Shigella flexneri Shi06HN006 (serotype Yv)
KEGG pathway sfs01320
Organism: Shigella flexneri Shi06HN006 (serotype Yv) (Prokaryotes > Bacteria > Enterobacteria > Shigella)
The steps and any description are KEGG's general ones. This genome's genes are matched to them by orthology.
Class: Pathway map

[Assimilatory sulfate reduction, sulfate => H2S (module M00176, complete in this genome)]
(1) Sulfate => Adenylyl sulfate. ATP + Sulfate <=> Diphosphate + Adenylyl sulfate (R00529, EC 2.7.7.4). Catalysed by sulfate adenylyltransferase subunit 1: SFyv_4023; sulfate adenylyltransferase subunit 2: SFyv_4024.
(2) Adenylyl sulfate => 3'-Phosphoadenylyl sulfate. ATP + Adenylyl sulfate <=> ADP + 3'-Phosphoadenylyl sulfate (R00509, EC 2.7.1.25). Catalysed by adenylylsulfate kinase: SFyv_4022.
(3) 3'-Phosphoadenylyl sulfate => Sulfite. Thioredoxin + 3'-Phosphoadenylyl sulfate <=> Thioredoxin disulfide + Sulfite + Adenosine 3',5'-bisphosphate (R02021, EC 1.8.4.8). Catalysed by phosphoadenosine phosphosulfate reductase: SFyv_4028.
(4) Sulfite => Hydrogen sulfide. Hydrogen sulfide + 3 NADP+ + 3 H2O <=> Sulfite + 3 NADPH + 3 H+ (R00858, EC 1.8.1.2). Catalysed by sulfite reductase (NADPH) flavoprotein alpha-component: SFyv_4030; sulfite reductase (NADPH) hemoprotein beta-component: SFyv_4029.

[Further reactions]
Hydrogen sulfide => L-Cysteine. O-Acetyl-L-serine + Hydrogen sulfide <=> L-Cysteine + Acetate (R00897, EC 2.5.1.47). Catalysed by cysteine synthase: SFyv_3583.

[Modules complete in this genome]
Cysteine biosynthesis, serine => cysteine (M00021)
Assimilatory sulfate reduction, sulfate => H2S (M00176)
